One carbon pool by folate in Mycobacterium triplex
Subsystem of 47839.7 (emmamglass/ProbioticsAndWomensHealth), a genome-scale metabolic model of Mycobacterium triplex. It holds 14 reactions and 14 genes.
The model file names no subsystems; reactions are grouped by the subsystem or pathway that their identifiers have in BiGG, VMH, KEGG or MetaCyc, so a group may be only a fragment of its pathway.
The model names genes by KEGG entries, such as mfj:MFLOJ_01070. These are probably homologs, not this organism's own genes.

1. RXN-6321 (rxn24149_c), EC 2.1.2.10
   5-Formyltetrahydrofolate + H+ → 5-10-Methenyltetrahydrofolate + H2O  (cytosol)
   Genes: mfj:MFLOJ_01070 or mmas:MYMAC_006077

2. N2-Formyl-N1-(5-phospho-D-ribosyl)glycinamide formyltransferase (rxn35343_c), EC 2.1.2.2
   2 H+ + Tetrahydrofolate + N-Formyl-GAR ⇌ H2O + 5-10-Methenyltetrahydrofolate + GAR  (cytosol)
   Genes: mfj:MFLOJ_29010 or mfj:MFLOJ_45740

3. Methenyltetrahydrofolate Cyclohydrolase (rxn35246_c), EC 3.5.4.9
   H+ + 10-Formyltetrahydrofolate ⇌ H2O + 5-10-Methenyltetrahydrofolate  (cytosol)
   Genes: boo:E2K80_11760 or mfj:MFLOJ_23100

4. Methylenetetrahydrofolate Dehydrogenase (Nadp+) (rxn32777_c), EC 1.5.1.5
   NADPH + 5-10-Methenyltetrahydrofolate ⇌ NADP + 5-10-Methylenetetrahydrofolate  (cytosol)
   Genes: boo:E2K80_11760 or mfj:MFLOJ_23100

5. 5-Methyltetrahydrofolate:Nad+ Oxidoreductase (rxn35346_c), EC 1.5.1.20
   NADH + H+ + 5-10-Methylenetetrahydrofolate ⇌ 5-Methyltetrahydrofolate + NAD  (cytosol)
   Genes: bbar:RHAL1_02630

6. 5,10-methylenetetrahydrofolate reductase (FADH)-(NADP) (rxn31870_c), EC 1.5.1.20
   NADPH + H+ + 5-10-Methylenetetrahydrofolate ⇌ NADP + 5-Methyltetrahydrofolate  (cytosol)
   Genes: bbar:RHAL1_02630

7. 5-Formyltetrahydrofolate Cyclo-Ligase (rxn32228_c), EC 6.3.3.2
   ATP + 5-Formyltetrahydrofolate → ADP + Phosphate + 5-10-Methenyltetrahydrofolate  (cytosol)
   Genes: lpil:LIP_0154 or mfj:MFLOJ_45950 or thef:E1B22_06155

8. 10-Formyltetrahydrofolate:L-methionyl-tRNA N-formyltransferase (rxn30128_c), EC 2.1.2.9
   10-Formyltetrahydrofolate + L-Methionyl-tRNA ⇌ N-Formylmethionyl-tRNA + H+ + Tetrahydrofolate  (cytosol)
   Genes: ean:Eab7_1776 or mfj:MFLOJ_11800 or mshg:MSG_01018

9. 5,6,7,8-Tetrahydrofolate:Nadp+ Oxidoreductase (rxn12649_c), EC 1.5.1.3
   Folate + 2 NADPH + 2 H+ ⇌ 2 NADP + Tetrahydrofolate  (cytosol)
   Genes: mfj:MFLOJ_14730

10. 5,6,7,8-tetrahydrofolate:NADP+ oxidoreductase (rxn30104_c), EC 1.5.1.3
   NADP + Tetrahydrofolate ⇌ NADPH + H+ + Dihydrofolate  (cytosol)
   Genes: mfj:MFLOJ_14730

11. Dihydrofolate:NAD+ oxidoreductase (rxn01601_c), EC 1.5.1.3
   Dihydrofolate + NAD ⇌ NADH + H+ + Folate  (cytosol)
   Genes: mfj:MFLOJ_14730

12. 5,6,7,8-Tetrahydrofolate:NAD+ oxidoreductase (rxn14120_c), EC 1.5.1.3
   2 NAD + Tetrahydrofolate ⇌ 2 NADH + 2 H+ + Folate  (cytosol)
   Genes: mfj:MFLOJ_14730

13. Dihydrofolate:NADP+ oxidoreductase (rxn01602_c), EC 1.5.1.3
   NADP + Dihydrofolate ⇌ NADPH + H+ + Folate  (cytosol)
   Genes: mfj:MFLOJ_14730

14. 5,6,7,8-Tetrahydrofolate:NAD+ oxidoreductase (rxn32434_c), EC 1.5.1.3
   NADH + H+ + Dihydrofolate ⇌ NAD + Tetrahydrofolate  (cytosol)
   Genes: mfj:MFLOJ_14730

Genes: mfj:MFLOJ_01070, mmas:MYMAC_006077, bbar:RHAL1_02630, lpil:LIP_0154, mfj:MFLOJ_45950, thef:E1B22_06155, ean:Eab7_1776, mfj:MFLOJ_11800, mshg:MSG_01018, mfj:MFLOJ_14730, mfj:MFLOJ_29010, mfj:MFLOJ_45740, boo:E2K80_11760, mfj:MFLOJ_23100